# Metabolic pathways - Chryseobacterium joostei (part 6 of 6)
KEGG pathway cjt01100
Organism: Chryseobacterium joostei (Prokaryotes > Bacteria > Bacteroidota > Chryseobacterium)
Derived from the reference map by orthology, which does not show that the pathway is active here.

## Further reactions
* D-Gluconic acid <=> D-Glucono-1,5-lactone. D-Glucono-1,5-lactone + H2O <=> D-Gluconic acid (R01519, EC 3.1.1.17). Catalysed by gluconolactonase: EG359_21715.
* O-Phospho-L-serine <=> L-Cysteine. O-Phospho-L-serine + Hydrogen sulfide <=> L-Cysteine + Orthophosphate (R07274, EC 2.5.1.47). Catalysed by cysteine synthase: cysK.
* Thymidine <=> dTMP. ATP + Thymidine <=> ADP + dTMP (R01567, EC 2.7.1.21). Catalysed by thymidine kinase: EG359_14715.
* dTTP <=> dTMP. dTTP + H2O <=> dTMP + Diphosphate (R11323, EC 3.6.1.-). Catalysed by nucleoside triphosphate pyrophosphatase: maf.
* Thymidine <=> dTMP. dTMP + H2O <=> Thymidine + Orthophosphate (R01569, EC 3.1.3.5). Catalysed by 5'-nucleotidase: EG359_10970, EG359_18980; 5'/3'-nucleotidase: surE.
* 7,8-Diaminononanoate <=> 8-Amino-7-(carboxyamino)nonanoate. 7,8-Diaminononanoate + CO2 <=> 8-Amino-7-(carboxyamino)nonanoate (R12933, EC 6.3.3.3). Catalysed by dethiobiotin synthetase: bioD.
* 3-Hydroxypimeloyl-CoA <=> 3-Oxopimeloyl-CoA. 3-Hydroxypimeloyl-CoA + NAD+ <=> 3-Oxopimeloyl-CoA + NADH + H+ (R05305, EC 1.1.1.35). Catalysed by 3-hydroxyacyl-CoA dehydrogenase: EG359_02045.
* 3-Oxopimeloyl-CoA <=> Glutaryl-CoA. 3-Oxopimeloyl-CoA + CoA <=> Glutaryl-CoA + Acetyl-CoA (R05586, EC 2.3.1.16). Catalysed by acetyl-CoA acyltransferase: EG359_02035.
* Biotin <=> Biotinyl-5'-AMP. ATP + Biotin <=> Diphosphate + Biotinyl-5'-AMP (R01074, EC 6.3.4.15). Catalysed by BirA family transcriptional regulator, biotin operon repressor / biotin---[acetyl-CoA-carboxylase] ligase: EG359_15900.
* Biotinyl-5'-AMP <=> Holo-[carboxylase]. Biotinyl-5'-AMP + Apo-[carboxylase] <=> AMP + Holo-[carboxylase] (R05145, EC 6.3.4.15). Catalysed by BirA family transcriptional regulator, biotin operon repressor / biotin---[acetyl-CoA-carboxylase] ligase: EG359_15900.
* Urea <=> HCO3-. Urea + 2 H2O <=> HCO3- + 2 Ammonia (R13420, EC 3.5.1.5). Catalysed by urease subunit alpha: ureC (EG359_07810); urease subunit beta: ureB (EG359_07815); urease subunit gamma: ureA (EG359_07820).
* HCO3- <=> CO2. HCO3- + H+ <=> CO2 + H2O (R10092, EC 4.2.1.1). Catalysed by carbonic anhydrase: EG359_16145, EG359_16160.
* Starch <=> alpha-D-Glucose. Starch + H2O <=> D-Glucose + Starch (R01790, EC 3.2.1.3). Catalysed by glucan 1,4-alpha-glucosidase: EG359_00085.
* Starch <=> Dextrin. Starch <=> Dextrin + Maltose (R02112, EC 3.2.1.1). Catalysed by alpha-amylase: EG359_08560, EG359_10485, EG359_11810.
* Maltodextrin <=> Maltose. Maltodextrin + H2O <=> Maltose (R11262, EC 3.2.1.1). Catalysed by alpha-amylase: EG359_08560, EG359_10485, EG359_11810.
* Maltose <=> D-Glucose. Amylose + n D-Glucose <=> n Maltose (R05196, EC 2.4.1.25). Catalysed by 4-alpha-glucanotransferase: EG359_17580.
* Tetrahydrobiopterin <=> 7,8-Dihydrobiopterin. Tetrahydrobiopterin + NADP+ <=> 7,8-Dihydrobiopterin + NADPH + H+ (R11765, EC 1.5.1.3). Catalysed by dihydrofolate reductase: EG359_18320.
* Naringenin <=> Naringenin 7-O-beta-D-glucoside. Naringenin 7-O-beta-D-glucoside + H2O <=> Naringenin + beta-D-Glucose (R13081, EC 3.2.1.21). Catalysed by beta-glucosidase: bglX, EG359_07440.
* L-2,4-Diaminobutanoate <=> 1,3-Diaminopropane. L-2,4-Diaminobutanoate <=> 1,3-Diaminopropane + CO2 (R07650, EC 4.1.1.86). Catalysed by L-2,4-diaminobutyrate decarboxylase: EG359_03160.
* (S)-4-Hydroxymandelonitrile <=> Dhurrin. Dhurrin + H2O <=> (S)-4-Hydroxymandelonitrile + beta-D-Glucose (R10035, EC 3.2.1.21). Catalysed by beta-glucosidase: bglX, EG359_07440.
* N-Acylsphingosine <=> Glucosylceramide. Glucosylceramide + H2O <=> D-Glucose + N-Acylsphingosine (R01498, EC 3.2.1.45). Catalysed by glucosylceramidase: EG359_01475, EG359_01480.
* Molybdoenzyme molybdenum cofactor <=> Guanylyl molybdenum cofactor. Molybdoenzyme molybdenum cofactor + GTP <=> Guanylyl molybdenum cofactor + Diphosphate (R11581, EC 2.7.7.77). Catalysed by molybdenum cofactor guanylyltransferase: EG359_01975.
* Propanoate <=> Propanoyl-CoA. ATP + Propanoate + CoA <=> AMP + Diphosphate + Propanoyl-CoA (R00925, EC 6.2.1.1, 6.2.1.17). Catalysed by acetyl-CoA synthetase: acs; propionyl-CoA synthetase: prpE (EG359_00370).
* D-Tagatose 6-phosphate <=> D-Tagatose 1,6-bisphosphate. D-Tagatose 6-phosphate + ATP <=> D-Tagatose 1,6-bisphosphate + ADP (R03236, EC 2.7.1.11). Catalysed by 6-phosphofructokinase 1: pfkA; 6-phosphofructokinase 2: EG359_06580.
* D-Tagatose 6-phosphate <=> D-Tagatose 1,6-bisphosphate. CTP + D-Tagatose 6-phosphate <=> CDP + D-Tagatose 1,6-bisphosphate (R03237, EC 2.7.1.11). Catalysed by 6-phosphofructokinase 1: pfkA; 6-phosphofructokinase 2: EG359_06580.
* D-Tagatose 6-phosphate <=> D-Tagatose 1,6-bisphosphate. UTP + D-Tagatose 6-phosphate <=> UDP + D-Tagatose 1,6-bisphosphate (R03238, EC 2.7.1.11). Catalysed by 6-phosphofructokinase 1: pfkA; 6-phosphofructokinase 2: EG359_06580.
* D-Tagatose 6-phosphate <=> D-Tagatose 1,6-bisphosphate. ITP + D-Tagatose 6-phosphate <=> IDP + D-Tagatose 1,6-bisphosphate (R03239, EC 2.7.1.11). Catalysed by 6-phosphofructokinase 1: pfkA; 6-phosphofructokinase 2: EG359_06580.
* Agmatine <=> N-Carbamoylputrescine. Agmatine + H2O <=> N-Carbamoylputrescine + Ammonia (R01416, EC 3.5.3.12). Catalysed by agmatine deiminase: EG359_11385.
* 4-Aminobutyraldehyde <=> 4-Aminobutanoate. 4-Aminobutyraldehyde + NADP+ + H2O <=> 4-Aminobutanoate + NADPH + H+ (R01986, EC 1.2.1.3). Catalysed by aldehyde dehydrogenase (NAD+): EG359_04180, EG359_07955.
* 4-Aminobutyraldehyde <=> 4-Aminobutanoate. 4-Aminobutyraldehyde + NAD+ + H2O <=> 4-Aminobutanoate + NADH + H+ (R02549, EC 1.2.1.3). Catalysed by aldehyde dehydrogenase (NAD+): EG359_04180, EG359_07955.
* 3,4-Dihydroxymandelaldehyde <=> 3,4-Dihydroxyphenylethyleneglycol. 3,4-Dihydroxyphenylethyleneglycol + NAD+ <=> 3,4-Dihydroxymandelaldehyde + NADH + H+ (R04880, EC 1.1.1.1). Catalysed by alcohol dehydrogenase: EG359_19690; alcohol dehydrogenase, propanol-preferring: adhP.
* L-Glutamate 5-semialdehyde <=> L-Glutamate. L-Glutamate 5-semialdehyde + NAD+ + H2O <=> L-Glutamate + NADH + H+ (R00245, EC 1.2.1.88). Catalysed by 1-pyrroline-5-carboxylate dehydrogenase: pruA.
* 3'-Phosphoadenylyl sulfate <=> Adenylyl sulfate. 3'-Phosphoadenylyl sulfate + H2O <=> Adenylyl sulfate + Orthophosphate (R00508, EC 3.1.3.7). Catalysed by bifunctional oligoribonuclease and PAP phosphatase NrnA: EG359_12460.
* sn-Glycerol 3-phosphate <=> Glycerone phosphate. sn-Glycerol 3-phosphate + NAD+ <=> Glycerone phosphate + NADH + H+ (R00842, EC 1.1.1.94). Catalysed by glycerol-3-phosphate dehydrogenase (NAD(P)+): EG359_18920.
* sn-Glycerol 3-phosphate <=> Glycerone phosphate. sn-Glycerol 3-phosphate + NADP+ <=> Glycerone phosphate + NADPH + H+ (R00844, EC 1.1.1.94). Catalysed by glycerol-3-phosphate dehydrogenase (NAD(P)+): EG359_18920.
* sn-Glycerol 3-phosphate <=> Glycerol. ATP + Glycerol <=> ADP + sn-Glycerol 3-phosphate (R00847, EC 2.7.1.30). Catalysed by glycerol kinase: glpK (EG359_16815).
* sn-Glycerol 3-phosphate <=> Glycerone phosphate. sn-Glycerol 3-phosphate + FAD <=> Glycerone phosphate + FADH2 (R00848, EC 1.1.5.3). Catalysed by glycerol-3-phosphate dehydrogenase: EG359_16820.
* 1,2-Diacyl-sn-glycerol <=> Phosphatidate. ATP + 1,2-Diacyl-sn-glycerol <=> ADP + Phosphatidate (R02240, EC 2.7.1.107). Catalysed by diacylglycerol kinase (ATP): EG359_05455.
* 1-Aminocyclopropane-1-carboxylate <=> 2-Oxobutanoate. 1-Aminocyclopropane-1-carboxylate + H2O <=> 2-Oxobutanoate + Ammonia (R00997, EC 3.5.99.7). Catalysed by 1-aminocyclopropane-1-carboxylate deaminase: EG359_08620.
* Phytic acid <=> D-myo-Inositol 1,2,4,5,6-pentakisphosphate. Phytic acid + H2O <=> D-myo-Inositol 1,2,4,5,6-pentakisphosphate + Orthophosphate (R03371, EC 3.1.3.8). Catalysed by 3-phytase: EG359_00865.
* Globotriaosylceramide <=> Globoside. H2O + Globoside <=> N-Acetyl-D-galactosamine + Globotriaosylceramide (R05963, EC 3.2.1.52). Catalysed by hexosaminidase: EG359_21825.
* GM3 <=> GM2. GM2 + H2O <=> GM3 + N-Acetyl-D-galactosamine (R06004, EC 3.2.1.52). Catalysed by hexosaminidase: EG359_21825.
* CDP-diacylglycerol <=> Phosphatidylglycerophosphate. CDP-diacylglycerol + sn-Glycerol 3-phosphate <=> CMP + Phosphatidylglycerophosphate (R01801, EC 2.7.8.5). Catalysed by CDP-diacylglycerol---glycerol-3-phosphate 3-phosphatidyltransferase: EG359_09690.
* D-Glucose 6-phosphate <=> D-Glucose. ATP + D-Glucose <=> ADP + D-Glucose 6-phosphate (R00299, EC 2.7.1.2). Catalysed by glucokinase: EG359_21130; glucokinase: EG359_14140.
* D-Glucose 6-phosphate <=> D-Fructose 6-phosphate (R00771, EC 5.3.1.9). Catalysed by glucose-6-phosphate isomerase: EG359_13575.
* Lactosylceramide sulfate <=> Gangliotriaosylceramide-II3 sulfate. Gangliotriaosylceramide-II3 sulfate + H2O <=> Lactosylceramide sulfate + N-Acetyl-D-galactosamine (R12963, EC 3.2.1.52). Catalysed by hexosaminidase: EG359_21825.
* Glutathione <=> Cys-Gly. Glutathione + H2O <=> Cys-Gly + L-Glutamate (R00494, EC 3.4.19.13). Catalysed by gamma-glutamyltranspeptidase / glutathione hydrolase: ggt (EG359_22185).
* Cys-Gly <=> Glycine + L-Cysteine. Cys-Gly + H2O <=> L-Cysteine + Glycine (R00899, EC 3.4.11.1, 3.4.11.2, 3.4.13.-). Catalysed by leucyl aminopeptidase: EG359_04250; aminopeptidase N: EG359_00915, EG359_08530; dipeptidase D: EG359_19550.
* Glutathione <=> (5-L-Glutamyl)-L-amino acid. Glutathione + L-Amino acid <=> Cys-Gly + (5-L-Glutamyl)-L-amino acid (R01262, EC 2.3.2.2). Catalysed by gamma-glutamyltranspeptidase / glutathione hydrolase: ggt.
* R-S-Glutathione <=> R-S-Cysteinylglycine. R-S-Glutathione + H2O <=> R-S-Cysteinylglycine + L-Glutamate (R03916, EC 2.3.2.2). Catalysed by gamma-glutamyltranspeptidase / glutathione hydrolase: ggt.
* R-S-Cysteinylglycine <=> S-Substituted L-cysteine. R-S-Cysteinylglycine + H2O <=> S-Substituted L-cysteine + Glycine (R04951, EC 3.4.11.1, 3.4.11.2, 3.4.13.-). Catalysed by leucyl aminopeptidase: EG359_04250; aminopeptidase N: EG359_00915, EG359_08530; dipeptidase D: EG359_19550.
* Glutathione disulfide <=> Glutathione. Hydrogen peroxide + 2 Glutathione <=> Glutathione disulfide + 2 H2O (R00274, EC 1.11.1.9). Catalysed by glutathione peroxidase: EG359_03770.
* Nitroalkane <=> Nitrite. Ethylnitronate + Oxygen + Reduced FMN <=> Acetaldehyde + Nitrite + FMN + H2O (R00025, EC 1.13.12.16). Catalysed by nitronate monooxygenase: EG359_19790.
* Peptide <=> L-Proline. Peptide + H2O <=> L-Proline + Peptide (R00135, EC 3.4.11.5). Catalysed by proline iminopeptidase: EG359_07905.
* L-Asparagine <=> L-Aspartate. L-Asparagine + H2O <=> L-Aspartate + Ammonia (R00485, EC 3.5.1.1). Catalysed by L-asparaginase: EG359_19300; L-asparaginase / beta-aspartyl-peptidase: EG359_04300.
* L-Asparagine <=> L-Aspartate. ATP + L-Aspartate + L-Glutamine + H2O <=> AMP + Diphosphate + L-Asparagine + L-Glutamate (R00578, EC 6.3.5.4). Catalysed by asparagine synthase (glutamine-hydrolysing): asnB (EG359_16260), EG359_19490.
* ITP <=> IMP. ITP + H2O <=> IMP + Diphosphate (R00720, EC 3.6.1.66). Catalysed by XTP/dITP diphosphohydrolase: rdgB.
* ITP <=> IDP. ATP + IDP <=> ADP + ITP (R00722, EC 2.7.4.6). Catalysed by nucleoside-diphosphate kinase: EG359_01260.
* Ethanol <=> Acetaldehyde. Ethanol + NADP+ <=> Acetaldehyde + NADPH + H+ (R00746, EC 1.1.1.2). Catalysed by alcohol dehydrogenase (NADP+): EG359_11830.
* Ethanol <=> Acetaldehyde. Ethanol + NAD+ <=> Acetaldehyde + NADH + H+ (R00754, EC 1.1.1.1). Catalysed by alcohol dehydrogenase: EG359_19690; alcohol dehydrogenase, propanol-preferring: adhP.
* Dolichyl phosphate D-mannose <=> GDP-mannose + Dolichyl phosphate. GDP-mannose + Dolichyl phosphate <=> GDP + Dolichyl phosphate D-mannose (R01009, EC 2.4.1.83). Catalysed by dolichol-phosphate mannosyltransferase: EG359_15880.
* D-Ribose <=> D-Ribose 5-phosphate. ATP + D-Ribose <=> ADP + D-Ribose 5-phosphate (R01051, EC 2.7.1.15). Catalysed by ribokinase: EG359_09620.
* 2-Oxosuccinamate <=> Oxaloacetate. 2-Oxosuccinamate + H2O <=> Oxaloacetate + Ammonia (R00348, EC 3.5.1.3). Catalysed by omega-amidase: EG359_13860.
* Acyl-[acyl-carrier protein] <=> trans-2,3-Dehydroacyl-[acyl-carrier protein]. Acyl-[acyl-carrier protein] + NADP+ <=> trans-2,3-Dehydroacyl-[acyl-carrier protein] + NADPH + H+ (R01404, EC 1.3.1.10). Catalysed by enoyl-[acyl-carrier protein] reductase I: EG359_01485.
* Cob(I)alamin <=> Cobamide coenzyme. ATP + Cob(I)alamin <=> Triphosphate + Cobamide coenzyme (R01492, EC 2.5.1.17). Catalysed by cob(I)alamin adenosyltransferase: EG359_09205; cob(I)alamin adenosyltransferase: EG359_02720.
* Deoxycytidine <=> dCMP. dCMP + H2O <=> Deoxycytidine + Orthophosphate (R01664, EC 3.1.3.5). Catalysed by 5'-nucleotidase: EG359_10970, EG359_18980; 5'/3'-nucleotidase: surE.
* Deoxycytidine <=> dCMP. ATP + Deoxycytidine <=> ADP + dCMP (R01666, EC 2.7.1.74). Catalysed by deoxyadenosine/deoxycytidine kinase: EG359_05560.
* Pyridoxal <=> Pyridoxamine. Pyridoxamine + H2O + Oxygen <=> Pyridoxal + Ammonia + Hydrogen peroxide (R01710, EC 1.4.3.5). Catalysed by pyridoxamine 5'-phosphate oxidase: pdxH.
* Pyridoxal <=> Pyridoxine. Pyridoxine + Oxygen <=> Pyridoxal + Hydrogen peroxide (R01711, EC 1.4.3.5). Catalysed by pyridoxamine 5'-phosphate oxidase: pdxH.
* (R)-S-Lactoylglutathione <=> (R)-Lactate. (R)-S-Lactoylglutathione + H2O <=> Glutathione + (R)-Lactate (R01736, EC 3.1.2.6). Catalysed by hydroxyacylglutathione hydrolase: EG359_09395, EG359_10745, EG359_13845, EG359_21840.
* O-Acetyl-L-homoserine <=> L-Homoserine. Acetyl-CoA + L-Homoserine <=> CoA + O-Acetyl-L-homoserine (R01776, EC 2.3.1.31). Catalysed by homoserine O-acetyltransferase/O-succinyltransferase: EG359_17190.
* Imidazole-4-acetaldehyde <=> Imidazole-4-acetate. Imidazole-4-acetaldehyde + NAD+ + H2O <=> Imidazole-4-acetate + NADH + H+ (R04065, EC 1.2.1.3). Catalysed by aldehyde dehydrogenase (NAD+): EG359_04180, EG359_07955.
* Nicotinamide-beta-riboside <=> Nicotinamide. Nicotinamide-beta-riboside + Orthophosphate <=> Nicotinamide + alpha-D-Ribose 1-phosphate (R02294, EC 2.4.2.1). Catalysed by purine-nucleoside phosphorylase: EG359_11790; purine-nucleoside phosphorylase: deoD.
* Nicotinamide-beta-riboside <=> Nicotinamide D-ribonucleotide. Nicotinamide D-ribonucleotide + H2O <=> Nicotinamide-beta-riboside + Orthophosphate (R02323, EC 3.1.3.5). Catalysed by 5'-nucleotidase: EG359_10970, EG359_18980; 5'/3'-nucleotidase: surE.
* Nicotinamide D-ribonucleotide <=> NAD+. ATP + Nicotinamide D-ribonucleotide <=> Diphosphate + NAD+ (R00137, EC 2.7.7.18). Catalysed by nicotinate-nucleotide adenylyltransferase: EG359_17080.
* Nicotinamide D-ribonucleotide <=> Nicotinate D-ribonucleotide. Nicotinamide D-ribonucleotide + H2O <=> Nicotinate D-ribonucleotide + Ammonia (R02322, EC 3.5.1.42). Catalysed by nicotinamide-nucleotide amidase: EG359_07030.
* Deoxycytidine <=> Deoxyuridine. Deoxycytidine + H2O <=> Deoxyuridine + Ammonia (R02485, EC 3.5.4.5). Catalysed by cytidine deaminase: EG359_08705.
* Deoxyuridine <=> dUMP. ATP + Deoxyuridine <=> ADP + dUMP (R02099, EC 2.7.1.21). Catalysed by thymidine kinase: EG359_14715.
* Deoxyuridine <=> dUMP. dUMP + H2O <=> Deoxyuridine + Orthophosphate (R02102, EC 3.1.3.5). Catalysed by 5'-nucleotidase: EG359_10970, EG359_18980; 5'/3'-nucleotidase: surE.
* Deoxyuridine <=> Uracil. Deoxyuridine + Orthophosphate <=> Uracil + 2-Deoxy-D-ribose 1-phosphate (R02484, EC 2.4.2.3, 2.4.2.1). Catalysed by uridine phosphorylase: EG359_01525; purine-nucleoside phosphorylase: EG359_11790; purine-nucleoside phosphorylase: deoD.
* (R)-S-Lactoylglutathione <=> Methylglyoxal. (R)-S-Lactoylglutathione <=> Glutathione + Methylglyoxal (R02530, EC 4.4.1.5). Catalysed by lactoylglutathione lyase: EG359_05620, EG359_08805, EG359_18675, EG359_18810.
* beta-D-Fructose 6-phosphate <=> alpha-D-Glucose 6-phosphate. alpha-D-Glucose 6-phosphate <=> beta-D-Fructose 6-phosphate (R02740, EC 5.3.1.9). Catalysed by glucose-6-phosphate isomerase: EG359_13575.
* 2-Deoxy-D-ribose 5-phosphate <=> D-Glyceraldehyde 3-phosphate. 2-Deoxy-D-ribose 5-phosphate <=> D-Glyceraldehyde 3-phosphate + Acetaldehyde (R01066, EC 4.1.2.4). Catalysed by deoxyribose-phosphate aldolase: deoC (EG359_10935).
* 2-Deoxy-D-ribose 5-phosphate <=> Deoxyribose. 2-Deoxy-D-ribose 5-phosphate + ADP <=> Deoxyribose + ATP (R02750, EC 2.7.1.15). Catalysed by ribokinase: EG359_09620.
* 3-Oxoacyl-[acyl-carrier protein] <=> (3R)-3-Hydroxyacyl-[acyl-carrier protein]. (3R)-3-Hydroxyacyl-[acyl-carrier protein] + NADP+ <=> 3-Oxoacyl-[acyl-carrier protein] + NADPH + H+ (R02767, EC 1.1.1.100). Catalysed by 3-oxoacyl-[acyl-carrier protein] reductase: EG359_00665, EG359_06775, fabG.
* (3R)-3-Hydroxyacyl-[acyl-carrier protein] <=> trans-2,3-Dehydroacyl-[acyl-carrier protein]. (3R)-3-Hydroxyacyl-[acyl-carrier protein] <=> trans-2,3-Dehydroacyl-[acyl-carrier protein] + H2O (R10208, EC 4.2.1.59). Catalysed by 3-hydroxyacyl-[acyl-carrier-protein] dehydratase: EG359_13095; UDP-3-O-[3-hydroxymyristoyl] N-acetylglucosamine deacetylase / 3-hydroxyacyl-[acyl-carrier-protein] dehydratase: EG359_09310.
* UDP-N-acetylmuramoyl-L-alanine <=> UDP-N-acetylmuramoyl-L-alanyl-D-glutamate. ATP + UDP-N-acetylmuramoyl-L-alanine + D-Glutamate <=> ADP + Orthophosphate + UDP-N-acetylmuramoyl-L-alanyl-D-glutamate (R02783, EC 6.3.2.9). Catalysed by UDP-N-acetylmuramoylalanine--D-glutamate ligase: murD (EG359_14245).
* UDP-N-acetylmuramoyl-L-alanyl-gamma-D-glutamyl-L-lysine <=> UDPMurNAc(oyl-L-Ala-D-gamma-Glu-L-Lys-D-Ala-D-Ala). ATP + UDP-N-acetylmuramoyl-L-alanyl-gamma-D-glutamyl-L-lysine + D-Alanyl-D-alanine <=> ADP + Orthophosphate + UDPMurNAc(oyl-L-Ala-D-gamma-Glu-L-Lys-D-Ala-D-Ala) (R04573, EC 6.3.2.10). Catalysed by Alr-MurF fusion protein: EG359_14710; UDP-N-acetylmuramoyl-tripeptide--D-alanyl-D-alanine ligase: murF.
* UDPMurNAc(oyl-L-Ala-D-gamma-Glu-L-Lys-D-Ala-D-Ala) <=> MurAc(oyl-L-Ala-D-gamma-Glu-L-Lys-D-Ala-D-Ala)-diphospho-undecaprenol. UDPMurNAc(oyl-L-Ala-D-gamma-Glu-L-Lys-D-Ala-D-Ala) + di-trans,poly-cis-Undecaprenyl phosphate <=> UMP + MurAc(oyl-L-Ala-D-gamma-Glu-L-Lys-D-Ala-D-Ala)-diphospho-undecaprenol (R05629, EC 2.7.8.13). Catalysed by phospho-N-acetylmuramoyl-pentapeptide-transferase: EG359_14240.
* MurAc(oyl-L-Ala-D-gamma-Glu-L-Lys-D-Ala-D-Ala)-diphospho-undecaprenol <=> Undecaprenyl-diphospho-N-acetylmuramoyl-(N-acetylglucosamine)-L-alanyl-gamma-D-glutamyl-L-lysyl-D-alanyl-D-alanine. MurAc(oyl-L-Ala-D-gamma-Glu-L-Lys-D-Ala-D-Ala)-diphospho-undecaprenol + UDP-N-acetyl-alpha-D-glucosamine <=> Undecaprenyl-diphospho-N-acetylmuramoyl-(N-acetylglucosamine)-L-alanyl-gamma-D-glutamyl-L-lysyl-D-alanyl-D-alanine + UDP (R05662, EC 2.4.1.227). Catalysed by UDP-N-acetylglucosamine--N-acetylmuramyl-(pentapeptide) pyrophosphoryl-undecaprenol N-acetylglucosamine transferase: murG.
* XTP <=> Xanthosine 5'-phosphate. XTP + H2O <=> Xanthosine 5'-phosphate + Diphosphate (R02720, EC 3.6.1.66). Catalysed by XTP/dITP diphosphohydrolase: rdgB.
* Pantetheine <=> Pantetheine 4'-phosphate. ATP + Pantetheine <=> ADP + Pantetheine 4'-phosphate (R02971, EC 2.7.1.33). Catalysed by type III pantothenate kinase: EG359_15610.
* UDP-N-acetylmuramoyl-L-alanine <=> UDP-N-acetylmuramate. ATP + UDP-N-acetylmuramate + L-Alanine <=> ADP + Orthophosphate + UDP-N-acetylmuramoyl-L-alanine (R03193, EC 6.3.2.8). Catalysed by UDP-N-acetylmuramate--alanine ligase: EG359_14260.
* 4-Trimethylammoniobutanal <=> 4-Trimethylammoniobutanoate. 4-Trimethylammoniobutanal + NAD+ + H2O <=> 4-Trimethylammoniobutanoate + NADH + H+ (R03283, EC 1.2.1.3). Catalysed by aldehyde dehydrogenase (NAD+): EG359_04180, EG359_07955.
* 3'-AMP <=> Adenosine. 3'-AMP + H2O <=> Adenosine + Orthophosphate (R01562, EC 3.1.3.6). Catalysed by 5'/3'-nucleotidase: surE.
* 3'-UMP <=> Uridine. 3'-UMP + H2O <=> Uridine + Orthophosphate (R01877, EC 3.1.3.6). Catalysed by 5'/3'-nucleotidase: surE.
* Carbamate <=> Carbamoyl phosphate. ATP + Carbamate <=> ADP + Carbamoyl phosphate (R01395, EC 6.3.5.5). Catalysed by carbamoyl-phosphate synthase large subunit: EG359_00470; carbamoyl-phosphate synthase small subunit: EG359_00460.
* D-Allose 6-phosphate <=> D-Allulose 6-phosphate (R09030, EC 5.3.1.6). Catalysed by ribose 5-phosphate isomerase B: rpiB.
* L-Selenocysteine <=> L-Alanine + Hydrogen selenide. L-Selenocysteine + Reduced acceptor <=> Hydrogen selenide + L-Alanine + Acceptor (R03599, EC 4.4.1.16). Catalysed by cysteine desulfurase / selenocysteine lyase: EG359_15530.
* Glutaminyl-tRNA <=> L-Glutamine. ATP + L-Glutamine + tRNA(Gln) <=> AMP + Diphosphate + Glutaminyl-tRNA (R03652, EC 6.1.1.18). Catalysed by glutaminyl-tRNA synthetase: EG359_08345.
* Phylloquinone <=> Phylloquinol. Phylloquinone + NADH + H+ <=> Phylloquinol + NAD+ (R03816, EC 1.6.5.2). Catalysed by NAD(P)H dehydrogenase (quinone): EG359_07730; NAD(P)H dehydrogenase (quinone): EG359_02960.
* L-Glutamyl-tRNA(Gln) <=> L-Glutamate. ATP + L-Glutamate + tRNA(Gln) <=> AMP + Diphosphate + L-Glutamyl-tRNA(Gln) (R03651, EC 6.1.1.24). Catalysed by nondiscriminating glutamyl-tRNA synthetase: EG359_12570.
* 3'-CMP <=> Cytidine. 3'-CMP + H2O <=> Cytidine + Orthophosphate (R02370, EC 3.1.3.6). Catalysed by 5'/3'-nucleotidase: surE.
* Globoside <=> alpha-D-Galactosyl-(1->4)-beta-D-galactosyl-(1->4)-beta-D-glucosyl-(1<->1)-ceramide. alpha-D-Galactosyl-(1->4)-beta-D-galactosyl-(1->4)-beta-D-glucosyl-(1<->1)-ceramide + N-Acetyl-D-galactosamine <=> Globoside + H2O (R04184, EC 3.2.1.52). Catalysed by hexosaminidase: EG359_21825.
* O-1-Alk-1-enyl-2-acyl-sn-glycero-3-phosphoethanolamine <=> 1-Alkenyl-2-acylglycerol. O-1-Alk-1-enyl-2-acyl-sn-glycero-3-phosphoethanolamine + H2O <=> 1-Alkenyl-2-acylglycerol + Ethanolamine phosphate (R07381, EC 3.1.4.3). Catalysed by phospholipase C: EG359_12825.
* N-Acetyl-D-galactosaminyl-(N-acetylneuraminyl)-D-galactosyl-D-glucosylceramide <=> GM3. N-Acetyl-D-galactosaminyl-(N-acetylneuraminyl)-D-galactosyl-D-glucosylceramide + H2O <=> GM3 + N-Acetyl-D-galactosamine (R04586, EC 3.2.1.52). Catalysed by hexosaminidase: EG359_21825.
* 5-Hydroxyindoleacetaldehyde <=> 5-Hydroxyindoleacetate. 5-Hydroxyindoleacetaldehyde + NAD+ + H2O <=> 5-Hydroxyindoleacetate + H+ + NADH (R04903, EC 1.2.1.3). Catalysed by aldehyde dehydrogenase (NAD+): EG359_04180, EG359_07955.
* Se-Methyl-L-selenocysteine <=> Methaneselenol. Se-Methyl-L-selenocysteine + H2O <=> Pyruvate + Ammonia + Methaneselenol (R09366, EC 4.4.1.1). Catalysed by cystathionine gamma-lyase: EG359_08755.
* Selenohomocysteine <=> L-Selenomethionine. Selenohomocysteine + 5-Methyltetrahydropteroyltri-L-glutamate <=> L-Selenomethionine + Tetrahydropteroyltri-L-glutamate (R09365, EC 2.1.1.13, 2.1.1.14). Catalysed by 5-methyltetrahydrofolate--homocysteine methyltransferase: EG359_17210, metH; 5-methyltetrahydropteroyltriglutamate--homocysteine methyltransferase: EG359_03500.
* L-Selenomethionine <=> Methaneselenol. L-Selenomethionine + H2O <=> Methaneselenol + Ammonia + 2-Oxobutanoate (R04770, EC 4.4.1.1, 4.4.1.11). Catalysed by cystathionine gamma-lyase: EG359_08755; methionine-gamma-lyase: EG359_21530.
* L-Selenomethionine <=> Selenomethionyl-tRNA(Met). ATP + L-Selenomethionine + tRNA(Met) <=> AMP + Diphosphate + Selenomethionyl-tRNA(Met) (R04773, EC 6.1.1.10). Catalysed by methionyl-tRNA synthetase: EG359_00065.
* GA2 <=> Lactosylceramide. GA2 + H2O <=> Lactosylceramide + N-Acetyl-D-galactosamine (R03492, EC 3.2.1.52). Catalysed by hexosaminidase: EG359_21825.
* Guanosine 3'-phosphate <=> Guanosine. Guanosine 3'-phosphate + H2O <=> Guanosine + Orthophosphate (R02148, EC 3.1.3.6). Catalysed by 5'/3'-nucleotidase: surE.
* trans-3-Chloroacrylic acid <=> trans-3-Chloroallyl aldehyde. trans-3-Chloroallyl aldehyde + H2O <=> trans-3-Chloroacrylic acid + 2 H+ (R05237, EC 1.2.1.3). Catalysed by aldehyde dehydrogenase (NAD+): EG359_04180, EG359_07955.
* trans-3-Chloroallyl aldehyde <=> trans-3-Chloro-2-propene-1-ol. trans-3-Chloro-2-propene-1-ol + NAD+ <=> trans-3-Chloroallyl aldehyde + NADH + H+ (R05233, EC 1.1.1.1). Catalysed by alcohol dehydrogenase: EG359_19690; alcohol dehydrogenase, propanol-preferring: adhP.
* cis-3-Chloroacrylic acid <=> cis-3-Chloroallyl aldehyde. cis-3-Chloroallyl aldehyde + H2O <=> cis-3-Chloroacrylic acid + 2 H+ (R05238, EC 1.2.1.3). Catalysed by aldehyde dehydrogenase (NAD+): EG359_04180, EG359_07955.
* cis-3-Chloroallyl aldehyde <=> cis-3-Chloro-2-propene-1-ol. cis-3-Chloro-2-propene-1-ol + NAD+ <=> cis-3-Chloroallyl aldehyde + NADH + H+ (R05234, EC 1.1.1.1). Catalysed by alcohol dehydrogenase: EG359_19690; alcohol dehydrogenase, propanol-preferring: adhP.
* Chloroacetic acid <=> Chloroacetaldehyde. Chloroacetaldehyde + NAD+ + H2O <=> Chloroacetic acid + NADH + H+ (R05286, EC 1.2.1.3). Catalysed by aldehyde dehydrogenase (NAD+): EG359_04180, EG359_07955.
* Chloroacetic acid <=> Glycolate. Chloroacetic acid + H2O <=> Glycolate + Hydrochloric acid (R05287, EC 3.8.1.2). Catalysed by 2-haloacid dehalogenase: EG359_00560.
* L-Allothreonine <=> Glycine. L-Allothreonine <=> Glycine + Acetaldehyde (R06171, EC 4.1.2.48). Catalysed by threonine aldolase: EG359_03590.
* (6Z,9Z,12Z)-Octadecatrienoic acid <=> Linoleate. Linoleate + 2 Reduced ferredoxin + Oxygen + 2 H+ <=> (6Z,9Z,12Z)-Octadecatrienoic acid + 2 Oxidized ferredoxin + 2 H2O (R07063, EC 1.14.19.46). Catalysed by sn-1 linoleoyl-lipid 6-desaturase: EG359_17215.
* Linamarin <=> Acetone cyanohydrin. Linamarin + H2O <=> Acetone cyanohydrin + beta-D-Glucose (R10040, EC 3.2.1.21). Catalysed by beta-glucosidase: bglX, EG359_07440.
* (S)-2-Aminobutanoate <=> 2-Oxobutanoate. (S)-2-Aminobutanoate + 2-Oxoglutarate <=> 2-Oxobutanoate + L-Glutamate (R10991, EC 2.6.1.42). Catalysed by branched-chain amino acid aminotransferase: EG359_01305, ilvE.
* H. pylori KDO2-lipid IVA <=> Stearoyl-KDO2-lipid IVA. Octadecanoyl-[acyl-carrier protein] + H. pylori KDO2-lipid IVA <=> Stearoyl-KDO2-lipid IVA + Acyl-carrier protein (R12193, EC 2.3.1.-). Catalysed by Kdo2-lipid IVA lauroyltransferase/acyltransferase: EG359_04190.
* Daidzin <=> Daidzein. Daidzin + H2O <=> Daidzein + beta-D-Glucose (R13051, EC 3.2.1.21). Catalysed by beta-glucosidase: bglX, EG359_07440.
* Acyl-[acyl-carrier protein] + Malonyl-[acyl-carrier protein] <=> 3-Oxoacyl-[acyl-carrier protein] + CO2 + Acyl-carrier protein (R02768, EC 2.3.1.179, 2.3.1.41). Catalysed by 3-oxoacyl-[acyl-carrier-protein] synthase I: EG359_13135; 3-oxoacyl-[acyl-carrier-protein] synthase II: fabF, EG359_13065.

## Other genes on the map
* EG359_11420: cytochrome C [K00406]
* EG359_13450: cytochrome C [K00406]
* EG359_13445: CcoQ/FixQ family Cbb3-type cytochrome c oxidase assembly chaperone [K00407]
* atpB (EG359_04070): ATP synthase F0 subunit A [K02108]
* EG359_04060: F0F1 ATP synthase subunit B [K02109]
* EG359_04065: hypothetical protein [K02110]
* EG359_04050: F0F1 ATP synthase subunit alpha [K02111; EC 7.1.2.2, 7.2.2.1]
* EG359_03735: F0F1 ATP synthase subunit beta [K02112; EC 7.1.2.2, 7.2.2.1]
* atpH (EG359_04055): ATP synthase F1 subunit delta [K02113]
* EG359_03730: F0F1 ATP synthase subunit epsilon [K02114]
* atpG (EG359_04045): ATP synthase F1 subunit gamma [K02115]
* EG359_14230: PASTA domain-containing protein [K03587; EC 3.4.16.4]
* EG359_05685: monofunctional biosynthetic peptidoglycan transglycosylase [K03814; EC 2.4.99.28]
* EG359_10955: NAD(P)/FAD-dependent oxidoreductase [K03885; EC 1.6.5.9]
* EG359_15495: peptidoglycan glycosyltransferase [K05366; EC 2.4.99.28, 3.4.16.4]
* EG359_15570: peptidoglycan glycosyltransferase [K05515; EC 3.4.16.4]
* EG359_07915: quinol oxidase [K05908; EC 1.8.5.2]
* dacB (EG359_04535): D-alanyl-D-alanine carboxypeptidase/D-alanyl-D-alanine-endopeptidase [K07259; EC 3.4.16.4, 3.4.21.-]
* dacB (EG359_21905): D-alanyl-D-alanine carboxypeptidase/D-alanyl-D-alanine-endopeptidase [K07259; EC 3.4.16.4, 3.4.21.-]
* EG359_22115: cytochrome C [K08738]
* ccoN (EG359_11415): cytochrome-c oxidase, cbb3-type subunit I [K15862; EC 7.1.1.9]
* ccoN (EG359_13440): cytochrome-c oxidase, cbb3-type subunit I [K15862; EC 7.1.1.9]
* EG359_03375: DoxX family protein [K16937; EC 1.8.5.2]
* EG359_19725: DoxX family protein [K16937; EC 1.8.5.2]

## Modules complete in this genome
* Valine/isoleucine biosynthesis, pyruvate => valine / 2-oxobutanoate => isoleucine (M00019)
* Cysteine biosynthesis, serine => cysteine (M00021)
* Tryptophan biosynthesis, chorismate => tryptophan (M00023)
* Tetrahydrofolate biosynthesis, GTP => THF (M00126)
* C10-C20 isoprenoid biosynthesis, bacteria (M00364)
* Histidine biosynthesis, PRPP => histidine (M00026)
* Methionine degradation (M00035)
* De novo purine biosynthesis, PRPP + glutamine => IMP (M00048)
* Adenine ribonucleotide biosynthesis, IMP => ADP,ATP (M00049)
* Guanine ribonucleotide biosynthesis, IMP => GDP,GTP (M00050)
* Pyrimidine ribonucleotide biosynthesis, UMP => UDP/UTP,CDP/CTP (M00052)
* Cytochrome c oxidase, cbb3-type (M00156)
* Deoxyribonucleotide biosynthesis, ADP/GDP/CDP/UDP => dATP/dGTP/dCTP/dUTP (M00053)
* beta-Oxidation, acyl-CoA synthesis (M00086)
* Polyamine biosynthesis, arginine => agmatine => putrescine => spermidine (M00133)
* CMP-KDO biosynthesis, ribulose-5P => CMP-KDO (M00063)
* Cysteine biosynthesis, homocysteine + serine => cysteine (M00338)
* Histidine degradation, histidine => N-formiminoglutamate => glutamate (M00045)
* Citrate cycle, first carbon oxidation, oxaloacetate => 2-oxoglutarate (M00010)
* Citrate cycle, second carbon oxidation, 2-oxoglutarate => oxaloacetate (M00011)
* Glyoxylate cycle (M00012)
* Glycolysis, core module involving three-carbon compounds (M00002)
* Gluconeogenesis, oxaloacetate => fructose-6P (M00003)
* PRPP biosynthesis, ribose-5P => PRPP (M00005)
* Glycolysis (Embden-Meyerhof pathway), glucose => pyruvate (M00001)
* NAD biosynthesis, aspartate => quinolinate => NAD (M00115)
* Pantothenate biosynthesis, valine/L-aspartate => pantothenate (M00119)
* Pentose phosphate pathway, non-oxidative phase, fructose-6P => ribose-5P (M00007)
* Citrate cycle (TCA cycle, Krebs cycle) (M00009)
* Threonine biosynthesis, aspartate => homoserine => threonine (M00018)
* Coenzyme A biosynthesis, pantothenate => CoA (M00120)
* Biotin biosynthesis, pimeloyl-ACP/CoA => biotin (M00123)
* Lycopene biosynthesis, geranylgeranyl-PP => lycopene (M00097)
* Glycine cleavage system (M00621)
* Isoleucine biosynthesis, threonine => 2-oxobutanoate => isoleucine (M00570)
* F-type ATPase, prokaryotes and chloroplasts (M00157)
* Leucine biosynthesis, 2-oxoisovalerate => 2-oxoisocaproate (M00432)
* Fatty acid biosynthesis, initiation (M00082)
* Fatty acid biosynthesis, elongation (M00083)
* CAM (Crassulacean acid metabolism), dark (M00168)
* Pyruvate oxidation, pyruvate => acetyl-CoA (M00307)
* Phosphatidylethanolamine (PE) biosynthesis, PA => PS => PE (M00093)
* Siroheme biosynthesis, glutamyl-tRNA => siroheme (M00846)
* dTDP-L-Rha biosynthesis, Glc-1P => dTDP-L-Rha (M00793)
* Glycogen biosynthesis, glucose-1P => glycogen/starch (M00854)
* Lipoic acid biosynthesis, plants and bacteria, octanoyl-ACP => dihydrolipoyl-E2/H (M00881)
* UDP-L-FucNAc biosynthesis, UDP-GlcNAc => UDP-L-FucNAc (M00923)
* Proline degradation, proline => glutamate (M00970)
* Proline metabolism (M00972)
* UDP-GlcA/GalA biosynthesis, UDP-Glc => UDP-GlcA => UDP-GalA (M00999)
* GDP-Man biosynthesis, Fru-6P => GDP-Man (M01000)
